halo_keggmodel_50 (Halo-GEM): Benzoate degradation
Organism: an organism that the file does not name
21 reactions and 32 genes.

1. acetaldehyde:NAD+ oxidoreductase (CoA-acetylating) (R00228), EC 1.2.1.10
   NAD+ + CoA + Acetaldehyde <=> NADH + Acetyl-CoA + H+  (system)
   Genes: TD01GL000435
   Note: Included by getKEGGModelFromOrganism (using HMMs)

2. Acetyl-CoA:acetyl-CoA C-acetyltransferase (R00238), EC 2.3.1.9
   2 Acetyl-CoA <=> CoA + Acetoacetyl-CoA  (system)
   Genes: TD01GL000367 or TD01GL001300 or TD01GL001318 or TD01GL000275
   Note: Included by getKEGGModelFromOrganism (using HMMs)

3. (S)-3-Hydroxybutanoyl-CoA:NADP+ oxidoreductase (R01976), EC 1.1.1.157
   NADP+ + (S)-3-Hydroxybutanoyl-CoA <=> NADPH + H+ + Acetoacetyl-CoA  (system)
   Genes: TD01GL003531 or TD01GL000991
   Note: Included by getKEGGModelFromOrganism (using HMMs)

4. succinyl-CoA:acetyl-CoA C-acyltransferase; (R00829), EC 2.3.1.16, 2.3.1.174
   Acetyl-CoA + Succinyl-CoA <=> CoA + 3-Oxoadipyl-CoA  (system)
   Genes: TD01GL001318 or TD01GL003533 or TD01GL001328 or TD01GL000275
   Note: Included by getKEGGModelFromOrganism (using HMMs)

5. Succinyl-CoA:3-oxoadipate CoA-transferase (R02990), EC 2.8.3.6
   Succinyl-CoA + 3-Oxoadipate <=> Succinate + 3-Oxoadipyl-CoA  (system)
   Genes: TD01GL000277
   Note: Included by getKEGGModelFromOrganism (using HMMs)

6. dicarboxylate 3oxoacyl-coa thiolase (c7:0) (R05586), EC 2.3.1.16
   CoA + 3-Oxopimeloyl-CoA <=> Acetyl-CoA + Glutaryl-CoA  (system)
   Genes: TD01GL001318 or TD01GL001328 or TD01GL000275
   Note: Included by getKEGGModelFromOrganism (using HMMs)

7. glutaryl-CoA:electron-transfer flavoprotein 2,3-oxidoreductase (decarboxylating) (R02488), EC 1.3.8.6
   Glutaryl-CoA + Electron-transferring flavoprotein <=> CO2 + Crotonoyl-CoA + Reduced electron-transferring flavoprotein  (system)
   Genes: TD01GL000715
   Note: Included by getKEGGModelFromOrganism (using HMMs)

8. (S)-3-hydroxybutanoyl-CoA hydro-lyase (R03026), EC 4.2.1.17
   (S)-3-Hydroxybutanoyl-CoA <=> H2O + Crotonoyl-CoA  (system)
   Genes: TD01GL000991 or TD01GL001327 or TD01GL000992 or TD01GL003529 or TD01GL003625 or TD01GL000569 or TD01GL002194
   Note: Included by getKEGGModelFromOrganism (using HMMs)

9. glutaryl-CoA:(acceptor) 2,3-oxidoreductase (non-decarboxylating) (R05579), EC 1.3.99.32
   Acceptor + Glutaryl-CoA <=> Reduced acceptor + Glutaconyl-1-CoA  (system)
   Genes: TD01GL002195 or TD01GL001317
   Note: Included by getKEGGModelFromOrganism (using HMMs)

10. 4-hydroxy-2-oxopentanoate pyruvate-lyase (acetaldehyde-forming) (R00750), EC 4.1.3.39
   Pyruvate + Acetaldehyde <=> 4-Hydroxy-2-oxopentanoate  (system)
   Genes: TD01GL000436
   Note: Included by getKEGGModelFromOrganism (using HMMs)

11. 4-hydroxy-2-oxopentanoate hydro-lyase (2-oxopent-4-enoate-forming) (R02601), EC 4.2.1.80
   H2O + 2-Hydroxy-2,4-pentadienoate <=> 4-Hydroxy-2-oxopentanoate  (system)
   Genes: TD01GL000434
   Note: Included by getKEGGModelFromOrganism (using HMMs)

12. benzoate:CoA ligase (AMP-forming) (R01422), EC 6.2.1.25
   ATP + CoA + Benzoate <=> Diphosphate + AMP + Benzoyl-CoA  (system)
   Genes: TD01GL001277
   Note: Included by getKEGGModelFromOrganism (using HMMs)

13. 4-Oxalocrotonate carboxy-lyase (R02602), EC 4.1.1.77
   gamma-Oxalocrotonate <=> CO2 + 2-Hydroxy-2,4-pentadienoate  (system)
   Genes: TD01GL000437
   Note: Included by getKEGGModelFromOrganism (using HMMs)

14. 2-hydroxymuconate semialdehyde:NAD+ 6-oxidoreductase (R02762), EC 1.2.1.85
   H2O + NAD+ + 2-Hydroxymuconate semialdehyde <=> NADH + H+ + 2-Hydroxymuconate  (system)
   Genes: TD01GL000433
   Note: Included by getKEGGModelFromOrganism (using HMMs)

15. 2-pyrone-4,6-dicarboxylate lactonohydrolase (R04277), EC 3.1.1.57
   H2O + 2-Pyrone-4,6-dicarboxylate <=> (1E)-4-Oxobut-1-ene-1,2,4-tricarboxylate  (system)
   Genes: TD01GL001237
   Note: Included by getKEGGModelFromOrganism (using HMMs)

16. 3-hydroxypimeloyl-CoA:NAD+ oxidoreductase (R05305), EC 1.1.1.35, 1.1.1.259
   NAD+ + 3-Hydroxypimeloyl-CoA <=> NADH + H+ + 3-Oxopimeloyl-CoA  (system)
   Genes: TD01GL001327
   Note: Included by getKEGGModelFromOrganism (using HMMs)

17. rxn03864 (R05582), EC 1.1.1.-
   NAD+ + 2-Hydroxycyclohexane-1-carboxyl-CoA <=> NADH + H+ + 2-Ketocyclohexane-1-carboxyl-CoA  (system)
   Genes: TD01GL002267 or TD01GL002055
   Note: Included by getKEGGModelFromOrganism (using HMMs)

18. rxn03896 (R05620), EC 6.2.1.-
   ATP + CoA + Cyclohexane-1-carboxylate <=> Diphosphate + AMP + Cyclohexane-1-carboxyl-CoA  (system)
   Genes: TD01GL001316 or TD01GL002207 or TD01GL000990
   Note: Included by getKEGGModelFromOrganism (using HMMs)

19. 2,5-Dihydro-5-oxofuran-2-acetate lyase (decyclizing) (R06989), EC 5.5.1.1
   cis,cis-Muconate <=> (S)-5-Oxo-2,5-dihydrofuran-2-acetate  (system)
   Genes: TD01GL003512
   Note: Included by getKEGGModelFromOrganism (using HMMs)

20. phenol hydroxylase (R10042), EC 1.14.13.-
   NADH + Oxygen + H+ + Benzene <=> H2O + NAD+ + Phenol  (system)
   Genes: TD01GL001589
   Note: Included by getKEGGModelFromOrganism (using HMMs)

21. phenol hydroxylase (R10043), EC 1.14.13.-
   NADH + Oxygen + H+ + Phenol <=> H2O + NAD+ + Catechol  (system)
   Genes: TD01GL001589
   Note: Included by getKEGGModelFromOrganism (using HMMs)

Genes: TD01GL000435, TD01GL000367, TD01GL001300, TD01GL001318, TD01GL000275, TD01GL000436, TD01GL003533, TD01GL001328, TD01GL001277, TD01GL003531, TD01GL000991, TD01GL000715, TD01GL000434, TD01GL000437, TD01GL000433, TD01GL000277, TD01GL001327, TD01GL000992, TD01GL003529, TD01GL003625, TD01GL000569, TD01GL002194, TD01GL001237, TD01GL002195, TD01GL001317, TD01GL002267, TD01GL002055, TD01GL001316, TD01GL002207, TD01GL000990, TD01GL003512, TD01GL001589